validamycin biosynthesis in an organism or community that the file does not name
Subsystem of metaCycRxns (SysBioChalmers/RAVEN), a genome-scale metabolic model of an organism or community that the file does not name. It holds 13 reactions.

reaction | equation | compartment | EC | gene rule | PMID
RXN-9140 | alpha-D-sedoheptulopyranose 7-phosphate => (2S,3S,4S,5R)-2,3,4,5-tetrahydroxy-5-(hydroxymethyl)cyclohexan-1-one + Phosphate | several | 4.2.3.152 | - | -
RXN-9141 | (2S,3S,4S,5R)-2,3,4,5-tetrahydroxy-5-(hydroxymethyl)cyclohexan-1-one => (2R,3S,4S,5R)-2,3,4,5-tetrahydroxy-5-(hydroxymethyl)cyclohexanone | several | 5.1.3.33 | - | -
RXN-9142 | (2R,3S,4S,5R)-2,3,4,5-tetrahydroxy-5-(hydroxymethyl)cyclohexanone => (4R,5S,6R)-4,5,6-trihydroxy-3-(hydroxymethyl)cyclohex-2-en-1-one + H2O | several | - | - | -
RXN-9144 | ATP + (4R,5S,6R)-4,5,6-trihydroxy-3-(hydroxymethyl)cyclohex-2-en-1-one => ADP + [(4R,5S,6R)-4,5,6-trihydroxy-3-oxocyclohex-1-en-1-yl]methyl phosphate + H+ | several | 2.7.1.214 | - | -
RXN-17376 | [(4R,5S,6R)-4,5,6-trihydroxy-3-oxocyclohex-1-en-1-yl]methyl phosphate + A(H2) => an oxidized electron carrier + valienol 7-phosphate | several | - | - | -
RXN-17383 | valienol 7-phosphate => (1S,4R,5S,6R)-4,5,6-trihydroxy-3-(hydroxymethyl)cyclohex-2-en-1-yl phosphate | several | - | - | -
RXN-17377 | (1S,4R,5S,6R)-4,5,6-trihydroxy-3-(hydroxymethyl)cyclohex-2-en-1-yl phosphate + GTP + H+ => 5'-O-{[({[(1S,4R,5S,6R)-4,5,6-trihydroxy-3-(hydroxymethyl)cyclohex-2-en-1-yl]oxy}phosphinato)oxy]phosphinato}guanosine + PPi | several | 2.7.7.91 | - | -
RXN-17379 | 5'-O-{[({[(1S,4R,5S,6R)-4,5,6-trihydroxy-3-(hydroxymethyl)cyclohex-2-en-1-yl]oxy}phosphinato)oxy]phosphinato}guanosine + [(1R,2R,3S,4S,5S)-5-azaniumyl-2,3,4-trihydroxycyclohexyl]methyl phosphate => [(1R,2R,3S,4S,5S)-2,3,4-trihydroxy-5-{[(1S,4R,5S,6S)-4,5,6-trihydroxy-3-(hydroxymethyl)cyclohex-2-en-1-yl]azaniumyl}cyclohexyl]methyl phosphate + GDP + H+ | several | 2.5.1.135 | - | -
RXN-17380 | [(1R,2R,3S,4S,5S)-2,3,4-trihydroxy-5-{[(1S,4R,5S,6S)-4,5,6-trihydroxy-3-(hydroxymethyl)cyclohex-2-en-1-yl]azaniumyl}cyclohexyl]methyl phosphate + H2O => (1S,2S,3R,6S)-4-(hydroxymethyl)-6-{[(1S,2S,3S,4R,5R)-2,3,4-trihydroxy-5-(hydroxymethyl)cyclohexyl]amino}cyclohex-4-ene-1,2,3-triol + Phosphate | several | 3.1.3.101 | - | -
RXN-9148 | UDP-glucose + (1S,2S,3R,6S)-4-(hydroxymethyl)-6-{[(1S,2S,3S,4R,5R)-2,3,4-trihydroxy-5-(hydroxymethyl)cyclohexyl]amino}cyclohex-4-ene-1,2,3-triol => H+ + UDP + Valimon | several | 2.4.1.338 | - | -
RXN-17381 | 2-Oxoglutarate + O2 + Valimon => CO2 + (1R,2R,3S,4S,5R,6S)-2,3,5-trihydroxy-6-(hydroxymethyl)-4-{[(1S,4R,5S,6S)-4,5,6-trihydroxy-3-(hydroxymethyl)cyclohex-2-en-1-yl]amino}cyclohexyl beta-D-glucopyranoside + Succinate | several | 1.14.11.52 | - | -
RXN-9146 | [(4R,5S,6R)-4,5,6-trihydroxy-3-oxocyclohex-1-en-1-yl]methyl phosphate + NADH + H+ => [(1R,2R,3S,4R)-2,3,4-trihydroxy-5-oxocyclohexyl]methyl phosphate + NAD | several | - | - | -
RXN-17378 | [(1R,2R,3S,4R)-2,3,4-trihydroxy-5-oxocyclohexyl]methyl phosphate + L-Glutamate => 2-Oxoglutarate + [(1R,2R,3S,4S,5S)-5-azaniumyl-2,3,4-trihydroxycyclohexyl]methyl phosphate | several | - | - | -